AGORA2 Acinetobacter baumannii OIFC098: Arginine and proline metabolism
Organism: Acinetobacter baumannii OIFC098
26 reactions and 33 genes.

1. trans-4-Hydroxy-L-proline 2-epimerase, EC 5.1.1.8
   trans-4-hydroxy-L-proline <-> cis-4-Hydroxy-D-proline  (cytosol)
   Genes: ACIN5098_RS18300

2. cis-4-Hydroxy-D-proline:oxygen oxidoreductase (deaminating), EC 1.4.3.3
   cis-4-Hydroxy-D-proline + O2 -> 1-Pyrroline-4-hydroxy-2-carboxylate + Hydrogen peroxide + H+  (cytosol)
   Genes: ACIN5098_RS18305

3. 1-Pyrroline-4-hydroxy-2-carboxylate aminohydrolase (decyclizing), EC 3.5.4.22
   1-Pyrroline-4-hydroxy-2-carboxylate + H2O + H+ <-> 2,5-Dioxopentanoate + Ammonium  (cytosol)
   Genes: ACIN5098_RS18285

4. 5-deoxyadenosine nuclosidase
   5-Deoxyadenosine + H2O -> 5-deoxyribose + Adenine  (cytosol)

5. acetylglutamate kinase, EC 2.7.2.8
   N-acetyl-L-glutamate(2-) + ATP -> N-acetyl-L-gamma-glutamyl phosphate(3-) + ADP  (cytosol)
   Genes: 903902.3.1214_19_1.peg

6. acetylornithine transaminase, EC 2.6.1.11
   N(2)-acetyl-L-ornithine + 2-Oxoglutarate <-> 2-acetamido-5-oxopentanoate + L-glutamate  (cytosol)
   Genes: 903902.3.2929_7.peg

7. glutamate 5-kinase, EC 2.7.2.11
   ATP + L-glutamate -> ADP + L-Glutamate 5-phosphate  (cytosol)
   Genes: 903902.3.2378.peg

8. Glutamate-5-semialdehyde dehydrogenase, reversible, EC 1.2.1.41
   L-Glutamate 5-phosphate + H+ + NADPH <-> L-Glutamate 5-semialdehyde + NADP+ + phosphate  (cytosol)
   Genes: 903902.3.1806.peg

9. Adenosylmethionine Decarboxylase, EC 4.1.1.50
   S-Adenosyl-L-methionine + H+ -> S-Adenosylmethioninamine + CO2  (cytosol)

10. allophanate hydrolase, EC 3.5.1.54
   Allophanate + H2O + 3 H+ -> 2 CO2 + 2 Ammonium  (cytosol)
   Genes: ACIN5098_RS20145 or (ACIN5098_RS05855 and ACIN5098_RS05855)

11. Arginine deiminase, EC 3.5.3.6
   L-arginine + H2O -> L-citrulline + Ammonium  (cytosol)

12. Arginine succinyltransferase, EC 2.3.1.109
   L-arginine + Succinyl-CoA -> CoA + H+ + N2-Succinyl-L-arginine  (cytosol)
   Genes: ACIN5098_RS14455 or ACIN5098_RS06265

13. Succinylarginine dihydrolase, EC 2.6.1.69
   2 H2O + 2 H+ + N2-Succinyl-L-arginine -> CO2 + 2 Ammonium + N2-Succinyl-L-ornithine  (cytosol)
   Genes: ACIN5098_RS06255

14. Succinylornithine transaminase, EC 2.6.1.81
   2-Oxoglutarate + N2-Succinyl-L-ornithine -> L-glutamate + N2-Succinyl-L-glutamate 5-semialdehyde  (cytosol)
   Genes: ACIN5098_RS06270 or ACIN5098_RS14460

15. Succinylglutamic semialdehyde dehydrogenase, EC 1.2.1.71
   H2O + NAD+ + N2-Succinyl-L-glutamate 5-semialdehyde -> 2 H+ + NADH + N2-Succinyl-L-glutamate  (cytosol)
   Genes: ACIN5098_RS06260

16. Succinylglutamate desuccinylase, EC 3.5.1.96
   H2O + N2-Succinyl-L-glutamate -> L-glutamate + Succinate  (cytosol)
   Genes: ACIN5098_RS06250

17. Carbamate kinase, EC 2.7.2.2
   ATP + CO2 + Ammonium <-> ADP + Carbamoyl phosphate + 2 H+  (cytosol)

18. L-Erythro-4-Hydroxyglutamate:2-Oxoglutarate Aminotransferase, EC 2.6.1.1
   2-Oxoglutarate + erythro-4-hydroxy-L-glutamate(1-) -> 4-hydroxy-2-oxoglutarate(2-) + L-glutamate  (cytosol)
   Genes: ACIN5098_RS08545 or ACIN5098_RS21885 or ACIN5098_RS16155 or ACIN5098_RS22160 or ACIN5098_RS09715

19. 2-dehydro-3-deoxy-phosphogluconate aldolase, EC 4.1.2.14
   4-hydroxy-2-oxoglutarate(2-) <-> glyoxylate + Pyruvate  (cytosol)
   Genes: ACIN5098_RS13430 and ACIN5098_RS13430

20. methylthioadenosine nucleosidase, EC 3.2.2.16
   5-Methylthioadenosine + H2O -> 5-Methylthio-D-ribose + Adenine  (cytosol)
   Genes: ACIN5098_RS15355 and ACIN5098_RS15355

21. ornithine transaminase, EC 2.6.1.13
   2-Oxoglutarate + Ornithine -> L-Glutamate 5-semialdehyde + L-glutamate  (cytosol)

22. L-ProlineNADP+ 5-oxidoreductase, EC 1.5.1.2
   NADP+ + L-proline <-> 1-Pyrroline-5-carboxylate + 2 H+ + NADPH  (cytosol)
   Genes: ACIN5098_RS14005 or ACIN5098_RS05425

23. L-ProlineNAD+ 5-Oxidoreductase, EC 1.5.1.2, 1.5.99.8
   NAD+ + L-proline -> 1-Pyrroline-5-carboxylate + 2 H+ + NADH  (cytosol)
   Genes: ACIN5098_RS05425 or ACIN5098_RS14005

24. Proline Dehydrogenase, EC 1.5.-.-, 1.5.99.8
   FAD + L-proline -> 1-Pyrroline-5-carboxylate + FADH2 + H+  (cytosol)
   Genes: ACIN5098_RS09375

25. Proline dehydrogenase (trans-4-Hydroxy-L-proline), EC 1.5.99.8
   trans-4-hydroxy-L-proline + FAD <-> L-1-Pyrroline-3-hydroxy-5-carboxylate + FADH2 + H+  (cytosol)
   Genes: ACIN5098_RS09375

26. urease, EC 3.5.1.5
   H2O + 2 H+ + Urea -> CO2 + 2 Ammonium  (cytosol)
   Genes: (ACIN5098_RS11705 and ACIN5098_RS11715 and ACIN5098_RS11710) or (ACIN5098_RS11700 and ACIN5098_RS11695 and ACIN5098_RS11690 and ACIN5098_RS11720)